Metabolic pathways - Enterococcus thailandicus (part 3 of 4)
KEGG pathway eth01100
Organism: Enterococcus thailandicus (Prokaryotes > Bacteria > Bacilli > Enterococcus)
Genes are placed on KEGG's reference pathway by orthology. The organism may not use every step.

Further reactions:
  1-Acyl-sn-glycerol 3-phosphate <=> Phosphatidate. Phosphatidate + CoA <=> 1-Acyl-sn-glycerol 3-phosphate + Acyl-CoA (R02241, EC 2.3.1.51). Catalysed by 1-acyl-sn-glycerol-3-phosphate acyltransferase: CK496_11065.
  (S)-1-Pyrroline-5-carboxylate <=> L-Proline. L-Proline + NAD+ <=> (S)-1-Pyrroline-5-carboxylate + NADH + H+ (R01248, EC 1.5.1.2). Catalysed by pyrroline-5-carboxylate reductase: proC.
  3-Phospho-D-glycerate <=> 3-Phosphonooxypyruvate. 3-Phospho-D-glycerate + NAD+ <=> 3-Phosphonooxypyruvate + NADH + H+ (R01513, EC 1.1.1.95). Catalysed by D-3-phosphoglycerate dehydrogenase / 2-oxoglutarate reductase: CK496_10610.
  Phosphatidate <=> CDP-diacylglycerol. CTP + Phosphatidate <=> Diphosphate + CDP-diacylglycerol (R01799, EC 2.7.7.41). Catalysed by phosphatidate cytidylyltransferase: CK496_04915.
  Dihydrolipoylprotein <=> Enzyme N6-(dihydrolipoyl)lysine. Dihydrolipoylprotein + Lipoyl-carrier protein E2 <=> Glycine cleavage system H + Enzyme N6-(dihydrolipoyl)lysine (R12432, EC 2.3.1.204). Catalysed by lipoyl-[GcvH]:protein N-lipoyltransferase: CK496_02850.
  gamma-L-Glutamyl-L-cysteine <=> Glutathione. ATP + gamma-L-Glutamyl-L-cysteine + Glycine <=> ADP + Orthophosphate + Glutathione (R00497, EC 6.3.2.3). Catalysed by glutamate---cysteine ligase / glutathione synthase: CK496_00570.
  D-Glucose 1-phosphate <=> D-Glucose 6-phosphate (R08639, EC 5.4.2.2). Catalysed by phosphoglucomutase: CK496_03240.
  UDP-N-acetyl-alpha-D-glucosamine <=> UDP-N-acetyl-D-mannosamine (R00420, EC 5.1.3.14). Catalysed by UDP-N-acetylglucosamine 2-epimerase (non-hydrolysing): CK496_07835.
  D-Ribose 5-phosphate <=> 5-Phospho-alpha-D-ribose 1-diphosphate. ATP + D-Ribose 5-phosphate <=> AMP + 5-Phospho-alpha-D-ribose 1-diphosphate (R01049, EC 2.7.6.1). Catalysed by ribose-phosphate pyrophosphokinase: CK496_02090, CK496_11770.
  2-Oxoadipate <=> Glutaryl-CoA. 2-Oxoadipate + CoA + NAD+ <=> Glutaryl-CoA + CO2 + NADH + H+ (R01933, EC 1.2.1.-). Catalysed by dihydrolipoyl dehydrogenase: lpdA.
  Malonyl-[acyl-carrier protein] + Hexadecanoyl-[acp] <=> 3-Oxostearoyl-[acp]. Hexadecanoyl-[acp] + Malonyl-[acyl-carrier protein] <=> 3-Oxostearoyl-[acp] + Acyl-carrier protein + CO2 (R07762, EC 2.3.1.179). Catalysed by 3-oxoacyl-[acyl-carrier-protein] synthase II: fabF.
  3-Oxostearoyl-[acp] <=> (3R)-3-Hydroxyoctadecanoyl-[acyl-carrier protein]. 3-Oxostearoyl-[acp] + NADPH + H+ <=> (3R)-3-Hydroxyoctadecanoyl-[acyl-carrier protein] + NADP+ (R07763, EC 1.1.1.100). Catalysed by 3-oxoacyl-[acyl-carrier protein] reductase: CK496_00645, fabG, CK496_11840.
  (3R)-3-Hydroxyoctadecanoyl-[acyl-carrier protein] <=> (2E)-Octadecenoyl-[acp]. (3R)-3-Hydroxyoctadecanoyl-[acyl-carrier protein] <=> (2E)-Octadecenoyl-[acp] + H2O (R07764, EC 2.3.1.-, 4.2.1.-). Catalysed by 3-hydroxyacyl-[acyl-carrier-protein] dehydratase: fabZ.
  (2E)-Octadecenoyl-[acp] <=> Octadecanoyl-[acyl-carrier protein]. (2E)-Octadecenoyl-[acp] + NADH + H+ <=> Octadecanoyl-[acyl-carrier protein] + NAD+ (R07765, EC 1.3.1.9). Catalysed by enoyl-[acyl-carrier protein] reductase I: CK496_07310; enoyl-[acyl-carrier protein] reductase II: CK496_05855.
  Octanoic acid <=> [Lipoyl-carrier protein E2]-N6-octanoyl-L-lysine. ATP + Octanoic acid + Lipoyl-carrier protein E2 <=> [Lipoyl-carrier protein E2]-N6-octanoyl-L-lysine + AMP + Diphosphate (R12429, EC 6.3.1.20). Catalysed by lipoate---protein ligase: CK496_08905.
  CoA <=> Acyl-carrier protein. CoA + Apo-[acyl-carrier protein] <=> Adenosine 3',5'-bisphosphate + Acyl-carrier protein (R01625, EC 2.7.8.7). Catalysed by holo-[acyl-carrier protein] synthase: CK496_00905.
  Propanoyl-CoA <=> Propanoyl phosphate. Propanoyl-CoA + Orthophosphate <=> Propanoyl phosphate + CoA (R00921, EC 2.3.1.8). Catalysed by phosphate acetyltransferase: pta.
  L-Glutamate <=> L-Glutamine. L-Glutamine + H2O <=> L-Glutamate + Ammonia (R00256, EC 3.5.1.2, 6.3.5.5). Catalysed by carbamoyl-phosphate synthase large subunit: CK496_07030; carbamoyl-phosphate synthase small subunit: CK496_07035; phosphoribosylformylglycinamidine synthase subunit PurQ / glutaminase: CK496_07880.
  L-Glutamate <=> D-Glutamate (R00260, EC 5.1.1.3). Catalysed by glutamate racemase: CK496_07350.
  Pyridoxine <=> Pyridoxine phosphate. ATP + Pyridoxine <=> ADP + Pyridoxine phosphate (R01909, EC 2.7.1.35). Catalysed by pyridoxine kinase: CK496_06530.
  Ammonia <=> Carbamoyl phosphate. ATP + Ammonia + HCO3- <=> ADP + Carbamoyl phosphate + H2O (R00150, EC 2.7.2.2). Catalysed by carbamate kinase: arcC (CK496_04875).
  L-Aspartate <=> D-Aspartate (R00491, EC 5.1.1.13). Catalysed by aspartate racemase: CK496_05075.
  alpha-D-Ribose 1,2-cyclic phosphate 5-phosphate <=> D-Ribose 1,5-bisphosphate. alpha-D-Ribose 1,2-cyclic phosphate 5-phosphate + H2O <=> D-Ribose 1,5-bisphosphate (R10205, EC 3.1.4.55). Catalysed by phosphoribosyl 1,2-cyclic phosphate phosphodiesterase: CK496_10285.
  Pyruvate <=> Acetyl phosphate. Pyruvate + Orthophosphate + Oxygen <=> Acetyl phosphate + Hydrogen peroxide + CO2 (R00207, EC 1.2.3.3). Catalysed by pyruvate oxidase: spxB (CK496_00090).
  Acetyl phosphate <=> Acetate. Acetyl phosphate + H2O <=> Acetate + Orthophosphate (R00317, EC 3.6.1.7). Catalysed by acylphosphatase: CK496_03355.
  Pyruvate <=> Acetyl-CoA. Acetyl-CoA + Formate <=> CoA + Pyruvate (R00212, EC 2.3.1.54). Catalysed by formate C-acetyltransferase: CK496_04600.
  Pyruvate <=> (S)-Lactate. (S)-Lactate + NAD+ <=> Pyruvate + NADH + H+ (R00703, EC 1.1.1.27). Catalysed by L-lactate dehydrogenase: CK496_06465, CK496_11650.
  Pyruvate <=> L-Cysteine. L-Cysteine + H2O <=> Hydrogen sulfide + Pyruvate + Ammonia (R00782, EC 4.4.1.13). Catalysed by cysteine-S-conjugate beta-lyase: CK496_01925; cysteine-S-conjugate beta-lyase: CK496_09505.
  L-Cystine <=> Thiocysteine. L-Cystine + H2O <=> Pyruvate + Ammonia + Thiocysteine (R02408, EC 4.4.1.13). Catalysed by cysteine-S-conjugate beta-lyase: CK496_01925; cysteine-S-conjugate beta-lyase: CK496_09505.
  D-Alanine <=> D-Alanyl-D-alanine. ATP + 2 D-Alanine <=> ADP + Orthophosphate + D-Alanyl-D-alanine (R01150, EC 6.3.2.4). Catalysed by D-alanine-D-alanine ligase: CK496_00875.
  D-Alanine <=> O-D-Alanyl-poly(ribitol phosphate). ATP + D-Alanine + Poly(ribitol phosphate) <=> AMP + Diphosphate + O-D-Alanyl-poly(ribitol phosphate) (R02718, EC 6.1.1.13). Catalysed by D-alanine--poly(phosphoribitol) ligase subunit 1: dltA (CK496_08940); D-alanine--poly(phosphoribitol) ligase subunit 2: dltC (CK496_08930).
  L-Cysteine + [Enzyme]-cysteine <=> [Enzyme]-S-sulfanylcysteine. [Enzyme]-cysteine + L-Cysteine <=> [Enzyme]-S-sulfanylcysteine + L-Alanine (R07460, EC 2.8.1.7). Catalysed by cysteine desulfurase: CK496_02095, CK496_09410.
  Phosphoenolpyruvate <=> Pyruvate. Nucleoside triphosphate + Pyruvate <=> NDP + Phosphoenolpyruvate (R02320, EC 2.7.1.40). Catalysed by pyruvate kinase: pyk.
  2-Oxoglutarate <=> Succinyl-CoA. 2-Oxoglutarate + CoA + NAD+ <=> Succinyl-CoA + CO2 + NADH + H+ (R08549, EC 1.2.1.105). Catalysed by dihydrolipoyl dehydrogenase: lpdA.
  D-Glutamate <=> D-Glutamine. D-Glutamine + H2O <=> D-Glutamate + Ammonia (R01579, EC 3.5.1.2). Catalysed by phosphoribosylformylglycinamidine synthase subunit PurQ / glutaminase: CK496_07880.
  (S)-Malate <=> (S)-Lactate. (S)-Malate <=> (S)-Lactate + CO2 (R11074, EC 4.1.1.101). Catalysed by malolactic enzyme: CK496_04985.
  2-Hydroxy-6-oxoocta-2,4,7-trienoate <=> 3-Vinylcatechol. 3-Vinylcatechol + Oxygen <=> 2-Hydroxy-6-oxoocta-2,4,7-trienoate (R05404, EC 1.13.11.2). Catalysed by catechol 2,3-dioxygenase: CK496_01530, CK496_10550.
  2-Phenylacetamide <=> Phenylacetic acid. 2-Phenylacetamide + H2O <=> Phenylacetic acid + Ammonia (R02540, EC 3.5.1.4). Catalysed by amidase: CK496_06670.
  Mandelonitrile <=> Prunasin. Prunasin + H2O <=> Mandelonitrile + D-Glucose (R02558, EC 3.2.1.21). Catalysed by beta-glucosidase: CK496_06730, CK496_06850, CK496_09255; beta-glucosidase: CK496_06140.
  Prunasin <=> Amygdalin. Prunasin + D-Glucose <=> Amygdalin + H2O (R02985, EC 3.2.1.21). Catalysed by beta-glucosidase: CK496_06730, CK496_06850, CK496_09255; beta-glucosidase: CK496_06140.
  Quercetin <=> Isoquercitrin. Isoquercitrin + H2O <=> Quercetin + beta-D-Glucose (R13065, EC 3.2.1.21). Catalysed by beta-glucosidase: CK496_06730, CK496_06850, CK496_09255; beta-glucosidase: CK496_06140.
  Glycerone phosphate <=> Methylglyoxal. Glycerone phosphate <=> Methylglyoxal + Orthophosphate (R01016, EC 4.2.3.3). Catalysed by methylglyoxal synthase: CK496_09785.
  GTP <=> Guanosine 3'-diphosphate 5'-triphosphate. ATP + GTP <=> AMP + Guanosine 3'-diphosphate 5'-triphosphate (R00429, EC 2.7.6.5). Catalysed by GTP diphosphokinase / guanosine-3',5'-bis(diphosphate) 3'-diphosphatase: CK496_11115; GTP pyrophosphokinase: CK496_11010.
  Guanosine 3',5'-bis(diphosphate) <=> GDP. Guanosine 3',5'-bis(diphosphate) + H2O <=> GDP + Diphosphate (R00336, EC 3.1.7.2). Catalysed by GTP diphosphokinase / guanosine-3',5'-bis(diphosphate) 3'-diphosphatase: CK496_11115.
  GDP <=> GTP. GTP + Pyruvate <=> GDP + Phosphoenolpyruvate (R00430, EC 2.7.1.40). Catalysed by pyruvate kinase: pyk.
  Guanine <=> GMP. GMP + Diphosphate <=> Guanine + 5-Phospho-alpha-D-ribose 1-diphosphate (R01229, EC 2.4.2.22, 2.4.2.8). Catalysed by hypoxanthine phosphoribosyltransferase: hpt (CK496_11610); xanthine phosphoribosyltransferase: CK496_07920.
  Xanthine <=> Xanthosine 5'-phosphate. Xanthosine 5'-phosphate + Diphosphate <=> Xanthine + 5-Phospho-alpha-D-ribose 1-diphosphate (R02142, EC 2.4.2.22, 2.4.2.8). Catalysed by hypoxanthine phosphoribosyltransferase: hpt; xanthine phosphoribosyltransferase: CK496_07920.
  Xanthosine <=> Xanthine. Xanthosine + Orthophosphate <=> Xanthine + alpha-D-Ribose 1-phosphate (R02297, EC 2.4.2.1). Catalysed by purine-nucleoside phosphorylase: CK496_00270; purine-nucleoside phosphorylase: deoD.
  Deoxyguanosine <=> Guanine. Deoxyguanosine + Orthophosphate <=> Guanine + 2-Deoxy-D-ribose 1-phosphate (R01969, EC 2.4.2.1). Catalysed by purine-nucleoside phosphorylase: CK496_00270; purine-nucleoside phosphorylase: deoD.
  GTP <=> dGTP. GTP + Formate <=> dGTP + CO2 + H2O (R11633, EC 1.1.98.6). Catalysed by ribonucleoside-triphosphate reductase (formate): CK496_08960.
  Dihydrofolate <=> Folate. Dihydrofolate + NAD+ <=> Folate + NADH + H+ (R02235, EC 1.5.1.3). Catalysed by dihydrofolate reductase: CK496_04480, CK496_04760.
  Folate <=> Tetrahydrofolate. Tetrahydrofolate + 2 NAD+ <=> Folate + 2 NADH + 2 H+ (R00937, EC 1.5.1.3). Catalysed by dihydrofolate reductase: CK496_04480, CK496_04760.
  Tetrahydrofolate <=> Folinic acid. Folinic acid + L-Glutamate <=> Tetrahydrofolate + N-Formyl-L-glutamate (R03189, EC 2.1.2.5). Catalysed by glutamate formiminotransferase / 5-formyltetrahydrofolate cyclo-ligase: ftcD.
  Folinic acid <=> 5,10-Methenyltetrahydrofolate. ATP + Folinic acid + H+ <=> ADP + Orthophosphate + 5,10-Methenyltetrahydrofolate (R02301, EC 6.3.3.2). Catalysed by glutamate formiminotransferase / 5-formyltetrahydrofolate cyclo-ligase: ftcD; 5-formyltetrahydrofolate cyclo-ligase: CK496_04785.
  Tetrahydrofolate <=> 10-Formyltetrahydrofolate. L-Methionyl-tRNA + 10-Formyltetrahydrofolate <=> Tetrahydrofolate + N-Formylmethionyl-tRNA (R03940, EC 2.1.2.9). Catalysed by methionyl-tRNA formyltransferase: CK496_11720.
  Tetrahydrofolate <=> 5,10-Methenyltetrahydrofolate. 5'-Phosphoribosylglycinamide + 5,10-Methenyltetrahydrofolate + H2O <=> 5'-Phosphoribosyl-N-formylglycinamide + Tetrahydrofolate (R04326, EC 2.1.2.2). Catalysed by phosphoribosylglycinamide formyltransferase 1: CK496_07860.
  Folate <=> Tetrahydrofolate. Tetrahydrofolate + 2 NADP+ <=> Folate + 2 NADPH + 2 H+ (R00940, EC 1.5.1.3). Catalysed by dihydrofolate reductase: CK496_04480, CK496_04760.
  Dihydrofolate <=> Folate. Dihydrofolate + NADP+ <=> Folate + NADPH + H+ (R02236, EC 1.5.1.3). Catalysed by dihydrofolate reductase: CK496_04480, CK496_04760.
  P1,P4-Bis(5'-adenosyl)tetraphosphate <=> ADP. P1,P4-Bis(5'-adenosyl)tetraphosphate + H2O <=> 2 ADP (R00125, EC 3.6.1.41). Catalysed by bis(5'-nucleosyl)-tetraphosphatase (symmetrical): CK496_08100.
  Adenosine <=> Adenine. Adenosine + Orthophosphate <=> Adenine + alpha-D-Ribose 1-phosphate (R01561, EC 2.4.2.1). Catalysed by purine-nucleoside phosphorylase: CK496_00270; purine-nucleoside phosphorylase: deoD.
  AMP <=> Adenine. AMP + Diphosphate <=> Adenine + 5-Phospho-alpha-D-ribose 1-diphosphate (R00190, EC 2.4.2.7). Catalysed by adenine phosphoribosyltransferase: CK496_07245.
  dATP <=> dADP. dATP + Pyruvate <=> dADP + Phosphoenolpyruvate (R01138, EC 2.7.1.40). Catalysed by pyruvate kinase: pyk.
  dADP <=> dAMP. ATP + dAMP <=> ADP + dADP (R01547, EC 2.7.4.3). Catalysed by adenylate kinase: CK496_00435.
  Deoxyadenosine <=> Adenine. Deoxyadenosine + Orthophosphate <=> Adenine + 2-Deoxy-D-ribose 1-phosphate (R02557, EC 2.4.2.1). Catalysed by purine-nucleoside phosphorylase: CK496_00270; purine-nucleoside phosphorylase: deoD.
  ATP <=> dATP. ATP + Formate <=> dATP + CO2 + H2O (R11634, EC 1.1.98.6). Catalysed by ribonucleoside-triphosphate reductase (formate): CK496_08960.
  L-Methionine <=> L-Methionine S-oxide. L-Methionine + Thioredoxin disulfide + H2O <=> L-Methionine S-oxide + Thioredoxin (R02025, EC 1.8.4.14). Catalysed by L-methionine (R)-S-oxide reductase: CK496_03715.
  1-(5'-Phosphoribosyl)-5-amino-4-imidazolecarboxamide <=> 5-Amino-4-imidazolecarboxyamide. 1-(5'-Phosphoribosyl)-5-amino-4-imidazolecarboxamide + Diphosphate <=> 5-Amino-4-imidazolecarboxyamide + 5-Phospho-alpha-D-ribose 1-diphosphate (R04378, EC 2.4.2.7). Catalysed by adenine phosphoribosyltransferase: CK496_07245.
  Hypoxanthine <=> Adenine. Adenine + H2O <=> Hypoxanthine + Ammonia (R01244, EC 3.5.4.2). Catalysed by adenine deaminase: ade (CK496_11215).
  Hypoxanthine <=> Deoxyinosine. Deoxyinosine + Orthophosphate <=> Hypoxanthine + 2-Deoxy-D-ribose 1-phosphate (R02748, EC 2.4.2.1). Catalysed by purine-nucleoside phosphorylase: CK496_00270; purine-nucleoside phosphorylase: deoD.
  IMP <=> Hypoxanthine. IMP + Diphosphate <=> Hypoxanthine + 5-Phospho-alpha-D-ribose 1-diphosphate (R01132, EC 2.4.2.8). Catalysed by hypoxanthine phosphoribosyltransferase: hpt.
  IMP <=> GMP. IMP + Ammonia + NADP+ <=> GMP + NADPH + H+ (R01134, EC 1.7.1.7). Catalysed by GMP reductase: guaC (CK496_07840).
  Dimethylallyl diphosphate <=> tRNA containing 6-isopentenyladenosine. Dimethylallyl diphosphate + tRNA adenine <=> Diphosphate + tRNA containing 6-isopentenyladenosine (R01122, EC 2.5.1.75). Catalysed by tRNA dimethylallyltransferase: CK496_09300.
  3-Methyl-2-oxobutanoic acid <=> L-Valine. L-Valine + Pyruvate <=> 3-Methyl-2-oxobutanoic acid + L-Alanine (R01215, EC 2.6.1.66). Catalysed by alanine-synthesizing transaminase: CK496_07990.
  2-Oxobutanoate <=> Propanoyl-CoA. 2-Oxobutanoate + CoA <=> Propanoyl-CoA + Formate (R06987, EC 2.3.1.54). Catalysed by formate C-acetyltransferase: CK496_04600.
  D-Fructose <=> D-Fructose 6-phosphate. ATP + D-Fructose <=> ADP + D-Fructose 6-phosphate (R00760, EC 2.7.1.4). Catalysed by fructokinase: CK496_11320.
  D-Fructose 1-phosphate <=> Glycerone phosphate. D-Fructose 1-phosphate <=> Glycerone phosphate + D-Glyceraldehyde (R02568, EC 4.1.2.13). Catalysed by fructose-bisphosphate aldolase, class II: CK496_02115, fba.
  D-Fructose 1-phosphate <=> D-Fructose 1,6-bisphosphate. ATP + D-Fructose 1-phosphate <=> ADP + D-Fructose 1,6-bisphosphate (R13203, EC 2.7.1.56). Catalysed by 1-phosphofructokinase: pfkB (CK496_05245).
  D-Mannose <=> D-Mannose 6-phosphate. Protein N(pi)-phospho-L-histidine + D-Mannose <=> Protein histidine + D-Mannose 6-phosphate (R02630, EC 2.7.1.191). Catalysed by mannose PTS system EIIA component: CK496_03345, CK496_10240; mannose PTS system EIIAB component: CK496_08825, CK496_08830, CK496_10835; mannose PTS system EIIC component: CK496_03335, CK496_08820, CK496_10830; mannose PTS system EIID component: CK496_03340, CK496_08815, CK496_10825; mannose PTS system EIIBCA component: CK496_07760.
  D-Fructose <=> D-Fructose 1-phosphate. Protein N(pi)-phospho-L-histidine + D-Fructose <=> Protein histidine + D-Fructose 1-phosphate (R03232, EC 2.7.1.202). Catalysed by fructose PTS system EIIA component: CK496_02110; fructose PTS system EIIB component: CK496_02120; fructose PTS system EIIBC or EIIC component: CK496_02125, CK496_05250, CK496_05925.
  alpha-D-Glucose <=> beta-D-Glucose (R01602, EC 5.1.3.3). Catalysed by aldose 1-epimerase: CK496_01665, CK496_01815.
  beta-D-Glucose <=> beta-D-Glucose 6-phosphate. ATP + beta-D-Glucose <=> ADP + beta-D-Glucose 6-phosphate (R01600, EC 2.7.1.2). Catalysed by glucokinase: CK496_04800.
  alpha-D-Glucose 6-phosphate <=> alpha-D-Glucose. Protein N(pi)-phospho-L-histidine + D-Glucose <=> Protein histidine + alpha-D-Glucose 6-phosphate (R02738, EC 2.7.1.199). Catalysed by sugar PTS system EIIA component: CK496_02615; glucose PTS system EIICB or EIICBA component: CK496_10220.
  CTP <=> CMP. CTP + H2O <=> CMP + Diphosphate (R00515, EC 3.6.1.-). Catalysed by nucleoside triphosphate pyrophosphatase: CK496_00700.
  Cytidine <=> Uridine. Cytidine + H2O <=> Uridine + Ammonia (R01878, EC 3.5.4.5). Catalysed by cytidine deaminase: CK496_00240.
  Cytidine <=> Cytosine. Cytidine + Orthophosphate <=> Cytosine + alpha-D-Ribose 1-phosphate (R02296, EC 2.4.2.2). Catalysed by pyrimidine-nucleoside phosphorylase: deoA.
  CMP <=> Cytidine. ATP + Cytidine <=> ADP + CMP (R00513, EC 2.7.1.48). Catalysed by uridine kinase: CK496_00850, CK496_11165.
  CMP <=> Cytidine. UTP + Cytidine <=> UDP + CMP (R00516). Catalysed by uridine kinase: CK496_00850, CK496_11165.
  CMP <=> Cytidine. GTP + Cytidine <=> GDP + CMP (R00517, EC 2.7.1.48). Catalysed by uridine kinase: CK496_00850, CK496_11165.
  CMP <=> Cytidine. dATP + Cytidine <=> dADP + CMP (R01548). Catalysed by uridine kinase: CK496_00850, CK496_11165.
  CMP <=> Cytidine. dGTP + Cytidine <=> dGDP + CMP (R02091). Catalysed by uridine kinase: CK496_00850, CK496_11165.
  CMP <=> Cytidine. dCTP + Cytidine <=> dCDP + CMP (R02371). Catalysed by uridine kinase: CK496_00850, CK496_11165.
  CMP <=> Cytidine. dUTP + Cytidine <=> dUDP + CMP (R02372). Catalysed by uridine kinase: CK496_00850, CK496_11165.
  CDP <=> CMP. ATP + CMP <=> ADP + CDP (R00512, EC 2.7.4.25). Catalysed by CMP/dCMP kinase: CK496_04325.
  dUDP <=> dUMP. ATP + dUMP <=> ADP + dUDP (R02098, EC 2.7.4.9). Catalysed by dTMP kinase: CK496_09020.
  dUMP <=> dCMP. dCMP + H2O <=> dUMP + Ammonia (R01663, EC 3.5.4.12). Catalysed by dCMP deaminase: CK496_07615.
  dUTP <=> UTP. UTP + Formate <=> dUTP + CO2 + H2O (R11635, EC 1.1.98.6). Catalysed by ribonucleoside-triphosphate reductase (formate): CK496_08960.
  CTP <=> dCTP. CTP + Formate <=> dCTP + CO2 + H2O (R11636, EC 1.1.98.6). Catalysed by ribonucleoside-triphosphate reductase (formate): CK496_08960.
  L-Serine <=> Dehydroalanine. L-Serine <=> Dehydroalanine + H2O (R00590, EC 4.3.1.17). Catalysed by L-serine dehydratase: sdaAB, sdaAA.
  L-Serine <=> 5,10-Methylenetetrahydromethanopterin. L-Serine + 5,6,7,8-Tetrahydromethanopterin <=> 5,10-Methylenetetrahydromethanopterin + Glycine + H2O (R09099, EC 2.1.2.1). Catalysed by glycine hydroxymethyltransferase: glyA.
  Chitin <=> N-Acetyl-D-glucosamine. Chitin + H2O <=> N-Acetyl-D-glucosamine + Chitin (R01206, EC 3.2.1.14). Catalysed by chitinase: CK496_03690, CK496_09745.
  Chitin <=> Chitobiose. Chitin + H2O <=> Chitobiose + Chitin (R02334, EC 3.2.1.14). Catalysed by chitinase: CK496_03690, CK496_09745.
  Chitobiose <=> N-Acetyl-D-glucosamine. Chitobiose + H2O <=> 2 N-Acetyl-D-glucosamine (R00022, EC 3.2.1.52). Catalysed by hexosaminidase: CK496_06460.
  Hydroxyproline <=> L-1-Pyrroline-3-hydroxy-5-carboxylate. Hydroxyproline + NAD+ <=> L-1-Pyrroline-3-hydroxy-5-carboxylate + NADH + H+ (R03291, EC 1.5.1.2). Catalysed by pyrroline-5-carboxylate reductase: proC.
  Hydroxyproline <=> L-1-Pyrroline-3-hydroxy-5-carboxylate. Hydroxyproline + NADP+ <=> L-1-Pyrroline-3-hydroxy-5-carboxylate + NADPH + H+ (R03293, EC 1.5.1.2). Catalysed by pyrroline-5-carboxylate reductase: proC.
  alpha-D-Ribose 1-phosphate <=> D-Ribose 5-phosphate (R01057, EC 5.4.2.2, 5.4.2.7). Catalysed by phosphoglucomutase: CK496_03240; phosphopentomutase: deoB (CK496_00265).
  UMP <=> UTP. UTP + H2O <=> UMP + Diphosphate (R00662, EC 3.6.1.-). Catalysed by nucleoside triphosphate pyrophosphatase: CK496_00700.
  UMP <=> Uracil. UMP + Diphosphate <=> Uracil + 5-Phospho-alpha-D-ribose 1-diphosphate (R00966, EC 2.4.2.9). Catalysed by uracil phosphoribosyltransferase: CK496_10465; pyrimidine operon attenuation protein / uracil phosphoribosyltransferase: CK496_07055.
  UMP <=> Uridine. UTP + Uridine <=> UDP + UMP (R00967). Catalysed by uridine kinase: CK496_00850, CK496_11165.
  UMP <=> Uridine. GTP + Uridine <=> GDP + UMP (R00968, EC 2.7.1.48). Catalysed by uridine kinase: CK496_00850, CK496_11165.
  UMP <=> Uridine. ITP + Uridine <=> IDP + UMP (R00970). Catalysed by uridine kinase: CK496_00850, CK496_11165.
  UMP <=> Uridine. dGTP + Uridine <=> dGDP + UMP (R01880). Catalysed by uridine kinase: CK496_00850, CK496_11165.
  UMP <=> Uridine. dTTP + Uridine <=> dTDP + UMP (R02097). Catalysed by uridine kinase: CK496_00850, CK496_11165.
  UMP <=> Uridine. dCTP + Uridine <=> dCDP + UMP (R02327). Catalysed by uridine kinase: CK496_00850, CK496_11165.
  UMP <=> Uridine. dUTP + Uridine <=> dUDP + UMP (R02332). Catalysed by uridine kinase: CK496_00850, CK496_11165.
  Thiamin diphosphate <=> Thiamin monophosphate. Thiamin diphosphate + H2O <=> Thiamin monophosphate + Orthophosphate (R00615, EC 3.6.1.-). Catalysed by ribosome biogenesis GTPase / thiamine phosphate phosphatase: rsgA.
  Thiamin diphosphate <=> Thiamin triphosphate. Thiamin diphosphate + ADP <=> Thiamin triphosphate + AMP (R11319, EC 2.7.4.3). Catalysed by adenylate kinase: CK496_00435.
  1-Phosphatidyl-D-myo-inositol <=> Inositol 1-phosphate. 1-Phosphatidyl-D-myo-inositol + H2O <=> Inositol 1-phosphate + 1,2-Diacyl-sn-glycerol (R03332, EC 4.6.1.13). Catalysed by 1-phosphatidylinositol phosphodiesterase: CK496_04180.
  Inositol 1-phosphate <=> myo-Inositol. Inositol 1-phosphate + H2O <=> myo-Inositol + Orthophosphate (R01185, EC 3.1.3.25). Catalysed by myo-inositol-1(or 4)-monophosphatase: CK496_07680.
  meso-2,6-Diaminoheptanedioate <=> UDP-N-acetylmuramoyl-L-alanyl-gamma-D-glutamyl-meso-2,6-diaminopimelate. ATP + UDP-N-acetylmuramoyl-L-alanyl-D-glutamate + meso-2,6-Diaminoheptanedioate <=> ADP + Orthophosphate + UDP-N-acetylmuramoyl-L-alanyl-gamma-D-glutamyl-meso-2,6-diaminopimelate (R02788, EC 6.3.2.13). Catalysed by UDP-N-acetylmuramoyl-L-alanyl-D-glutamate--2,6-diaminopimelate ligase: CK496_11385.
  UDP-N-acetylmuramoyl-L-alanyl-gamma-D-glutamyl-meso-2,6-diaminopimelate <=> UDP-N-acetylmuramoyl-L-alanyl-D-glutamyl-6-carboxy-L-lysyl-D-alanyl-D-alanine. ATP + UDP-N-acetylmuramoyl-L-alanyl-gamma-D-glutamyl-meso-2,6-diaminopimelate + D-Alanyl-D-alanine <=> ADP + Orthophosphate + UDP-N-acetylmuramoyl-L-alanyl-D-glutamyl-6-carboxy-L-lysyl-D-alanyl-D-alanine (R04617, EC 6.3.2.10). Catalysed by UDP-N-acetylmuramoyl-tripeptide--D-alanyl-D-alanine ligase: CK496_00880.
  UDP-N-acetylmuramoyl-L-alanyl-D-glutamyl-6-carboxy-L-lysyl-D-alanyl-D-alanine <=> Undecaprenyl-diphospho-N-acetylmuramoyl-L-alanyl-D-glutamyl-meso-2,6-diaminopimeloyl-D-alanyl-D-alanine. UDP-N-acetylmuramoyl-L-alanyl-D-glutamyl-6-carboxy-L-lysyl-D-alanyl-D-alanine + di-trans,poly-cis-Undecaprenyl phosphate <=> UMP + Undecaprenyl-diphospho-N-acetylmuramoyl-L-alanyl-D-glutamyl-meso-2,6-diaminopimeloyl-D-alanyl-D-alanine (R05630, EC 2.7.8.13). Catalysed by phospho-N-acetylmuramoyl-pentapeptide-transferase: CK496_08715.
  Undecaprenyl-diphospho-N-acetylmuramoyl-L-alanyl-D-glutamyl-meso-2,6-diaminopimeloyl-D-alanyl-D-alanine <=> Undecaprenyl-diphospho-N-acetylmuramoyl-(N-acetylglucosamine)-L-alanyl-D-glutamyl-meso-2,6-diaminopimeloyl-D-alanyl-D-alanine. Undecaprenyl-diphospho-N-acetylmuramoyl-L-alanyl-D-glutamyl-meso-2,6-diaminopimeloyl-D-alanyl-D-alanine + UDP-N-acetyl-alpha-D-glucosamine <=> Undecaprenyl-diphospho-N-acetylmuramoyl-(N-acetylglucosamine)-L-alanyl-D-glutamyl-meso-2,6-diaminopimeloyl-D-alanyl-D-alanine + UDP (R05032, EC 2.4.1.227). Catalysed by UDP-N-acetylglucosamine--N-acetylmuramyl-(pentapeptide) pyrophosphoryl-undecaprenol N-acetylglucosamine transferase: murG (CK496_08705).
  Sucrose <=> D-Glucose + D-Fructose. Sucrose + H2O <=> D-Fructose + D-Glucose (R00801, EC 3.2.1.20, 3.2.1.26). Catalysed by alpha-glucosidase: CK496_06545; beta-fructofuranosidase: CK496_05950.
  alpha,alpha'-Trehalose 6-phosphate <=> D-Glucose. H2O + alpha,alpha'-Trehalose 6-phosphate <=> D-Glucose + D-Glucose 6-phosphate (R00837, EC 3.2.1.122, 3.2.1.93). Catalysed by trehalose-6-phosphate hydrolase: treC (CK496_01850); maltose-6'-phosphate glucosidase: CK496_01250, CK496_02610.
  Cellobiose <=> D-Glucose. Cellobiose + H2O <=> 2 D-Glucose (R00306, EC 3.2.1.21). Catalysed by beta-glucosidase: CK496_06730, CK496_06850, CK496_09255; beta-glucosidase: CK496_06140.
  Cellodextrin <=> Cellobiose. Cellodextrin + (n-2) H2O <=> (n-2) D-Glucose + Cellobiose (R02887, EC 3.2.1.21). Catalysed by beta-glucosidase: CK496_06730, CK496_06850, CK496_09255; beta-glucosidase: CK496_06140.
  beta-D-Glucoside <=> D-Glucose. beta-D-Glucoside + H2O <=> D-Glucose + ROH (R03527, EC 3.2.1.21). Catalysed by beta-glucosidase: CK496_06730, CK496_06850, CK496_09255; beta-glucosidase: CK496_06140.
  (Indol-3-yl)acetamide <=> Indole-3-acetate. (Indol-3-yl)acetamide + H2O <=> Indole-3-acetate + Ammonia (R03096, EC 3.5.1.4). Catalysed by amidase: CK496_06670.
  Nicotinate D-ribonucleotide <=> Nicotinate. Nicotinate D-ribonucleotide + Diphosphate + ADP + Orthophosphate <=> Nicotinate + 5-Phospho-alpha-D-ribose 1-diphosphate + ATP + H2O + H+ (R01724, EC 6.3.4.21). Catalysed by nicotinate phosphoribosyltransferase: CK496_10625.
  Nicotinate D-ribonucleoside <=> Nicotinate. Nicotinate D-ribonucleoside + Orthophosphate <=> Nicotinate + alpha-D-Ribose 1-phosphate + H+ (R02295, EC 2.4.2.1). Catalysed by purine-nucleoside phosphorylase: CK496_00270; purine-nucleoside phosphorylase: deoD.
  NAD+ <=> NADP+. ATP + NAD+ <=> ADP + NADP+ (R00104, EC 2.7.1.23). Catalysed by NAD+ kinase: CK496_11005.
  NAD+ <=> Nicotinamide. NAD+ + Histone N6-acetyl-L-lysine + H2O <=> Nicotinamide + Histone-L-lysine + O-Acetyl-ADP-ribose + H+ (R10633, EC 2.3.1.286). Catalysed by NAD-dependent protein deacetylase/lipoamidase: CK496_00775.
  NAD+ <=> Nicotinamide. NAD+ + Protein N6-acetyl-L-lysine + H2O <=> Nicotinamide + Protein lysine + O-Acetyl-ADP-ribose + H+ (R10634, EC 2.3.1.286). Catalysed by NAD-dependent protein deacetylase/lipoamidase: CK496_00775.
  dGDP <=> dGTP. dGTP + Pyruvate <=> dGDP + Phosphoenolpyruvate (R01858, EC 2.7.1.40). Catalysed by pyruvate kinase: pyk.
  dGDP <=> dGMP. ATP + dGMP <=> ADP + dGDP (R02090, EC 2.7.4.8). Catalysed by guanylate kinase: CK496_06635, CK496_11740.
  dCDP <=> dCMP. ATP + dCMP <=> ADP + dCDP (R01665, EC 2.7.4.25). Catalysed by CMP/dCMP kinase: CK496_04325.
  L-Alanine <=> D-Alanine (R00401, EC 5.1.1.1). Catalysed by alanine racemase: CK496_00910.
  2,3-Dihydroxytoluene <=> 2-Hydroxy-6-keto-2,4-heptadienoate. 2,3-Dihydroxytoluene + Oxygen <=> 2-Hydroxy-6-keto-2,4-heptadienoate (R04089, EC 1.13.11.2). Catalysed by catechol 2,3-dioxygenase: CK496_01530, CK496_10550.
  L-Citrulline <=> L-Arginine. L-Arginine + H2O <=> L-Citrulline + Ammonia (R00552, EC 3.5.3.6). Catalysed by arginine deiminase: arcA (CK496_04865).
  4-Guanidinobutanamide <=> 4-Guanidinobutanoate. 4-Guanidinobutanamide + H2O <=> 4-Guanidinobutanoate + Ammonia (R03180, EC 3.5.1.4). Catalysed by amidase: CK496_06670.
  Pyridoxamine phosphate <=> Pyridoxamine. ATP + Pyridoxamine <=> ADP + Pyridoxamine phosphate (R02493, EC 2.7.1.35). Catalysed by pyridoxine kinase: CK496_06530.
  D-Gluconic acid <=> 6-Phospho-D-gluconate. ATP + D-Gluconic acid <=> ADP + 6-Phospho-D-gluconate (R01737, EC 2.7.1.12). Catalysed by gluconokinase: CK496_01355.
  O-Phospho-L-serine <=> L-Cysteine. O-Phospho-L-serine + Hydrogen sulfide <=> L-Cysteine + Orthophosphate (R07274, EC 2.5.1.47). Catalysed by cysteine synthase: CK496_01930, cysK.
  Thymine <=> Thymidine. Thymidine + Orthophosphate <=> Thymine + 2-Deoxy-D-ribose 1-phosphate (R01570, EC 2.4.2.2). Catalysed by pyrimidine-nucleoside phosphorylase: deoA.
  Thymidine <=> dTMP. ATP + Thymidine <=> ADP + dTMP (R01567, EC 2.7.1.21). Catalysed by thymidine kinase: CK496_10490.
  dTTP <=> dTMP. dTTP + H2O <=> dTMP + Diphosphate (R11323, EC 3.6.1.-). Catalysed by nucleoside triphosphate pyrophosphatase: CK496_00700.
  Biotin <=> Biotinyl-5'-AMP. ATP + Biotin <=> Diphosphate + Biotinyl-5'-AMP (R01074, EC 6.3.4.15). Catalysed by BirA family transcriptional regulator, biotin operon repressor / biotin---[acetyl-CoA-carboxylase] ligase: CK496_12230.
  Biotinyl-5'-AMP <=> Holo-[carboxylase]. Biotinyl-5'-AMP + Apo-[carboxylase] <=> AMP + Holo-[carboxylase] (R05145, EC 6.3.4.15). Catalysed by BirA family transcriptional regulator, biotin operon repressor / biotin---[acetyl-CoA-carboxylase] ligase: CK496_12230.
  HCO3- <=> CO2. HCO3- + H+ <=> CO2 + H2O (R10092, EC 4.2.1.1). Catalysed by carbonic anhydrase: CK496_06990; carbonic anhydrase: CK496_09320.
  Starch <=> Dextrin. Starch <=> Dextrin + Maltose (R02112, EC 3.2.1.133). Catalysed by cyclomaltodextrinase / maltogenic alpha-amylase / neopullulanase: CK496_06785.
  Cyclomaltodextrin <=> Maltodextrin. Cyclomaltodextrin + H2O <=> Maltodextrin (R03122, EC 3.2.1.54). Catalysed by cyclomaltodextrinase / maltogenic alpha-amylase / neopullulanase: CK496_06785.
  Maltodextrin <=> Maltose. Maltodextrin + H2O <=> Maltose (R11262, EC 3.2.1.133). Catalysed by cyclomaltodextrinase / maltogenic alpha-amylase / neopullulanase: CK496_06785.
  Maltose <=> D-Glucose. Maltose + H2O <=> 2 D-Glucose (R00028, EC 3.2.1.20). Catalysed by alpha-glucosidase: CK496_06545.
